D-galactose degradation I (Leloir pathway) in Thomasclavelia ramosa DSM 1402
Subsystem of Generated by homology with MetaCyc database (JunGeng/Microbiota-D3), a genome-scale metabolic model of Thomasclavelia ramosa DSM 1402. It holds 4 reactions and 4 genes.

- beta-D-galactopyranose ⇌ alpha-D-galactopyranose in the system. mutarotase;galactose-1-epimerase;Aldose 1-epimerase;aldose-1-epimerase (EC 5.1.3.3), encoded by I6I62_RS08265.
- alpha-D-galactopyranose + ATP ⇌ ADP + alpha-D-galactose 1-phosphate + H+ in the system. galactokinase (EC 2.7.1.6), encoded by WP_003534468.1.
- UDP-alpha-D-glucose ⇌ UDP-alpha-D-galactose in the system. UDP-glucose 4-epimerase;UDP-galactose 4-epimerase;UDP-D-glucose/UDP-D-galactose 4-epimerase;UDP-glucose-4-epimerase (EC 5.1.3.2), encoded by galE or galE.
- alpha-D-glucopyranose 1-phosphate ⇌ D-glucose-6-phosphate in the system. phosphoglucomutase;alpha-phosphoglucomutase (EC 5.4.2.2), encoded by I6I62_RS01520.

Genes: WP_003534468.1, I6I62_RS08265, galE, I6I62_RS01520